EMBL GEMs Aeromonas hydrophila subsp hydrophila ATCC 7966: Pentose phosphate pathway
Organism: Aeromonas hydrophila subsp hydrophila ATCC 7966
11 reactions and 11 genes.
The model file names no subsystems; reactions are grouped by the subsystem or pathway that their identifiers have in BiGG, VMH, KEGG or MetaCyc, so a group may be only a fragment of its pathway.

- D-Glucose 6-phosphate + NAD+ -> 6-phospho-D-glucono-1,5-lactone + H+ + NADH in the cytosol. G6PDH1 (EC 1.1.1.363), no gene assigned.
- 6-phospho-D-glucono-1,5-lactone + H2O -> 6-Phospho-D-gluconate + H+ in the cytosol. 6-phosphogluconolactonase (EC 3.1.1.31), encoded by YP_857557.1.
- 6-Phospho-D-gluconate -> 2-Dehydro-3-deoxy-D-gluconate 6-phosphate + H2O in the cytosol. 6-phosphogluconate dehydratase (EC 4.2.1.12), encoded by YP_854817.1 or YP_855964.1.
- 2-Dehydro-3-deoxy-D-gluconate 6-phosphate -> Glyceraldehyde 3-phosphate + Pyruvate in the cytosol. 2-dehydro-3-deoxy-phosphogluconate aldolase (EC 4.1.2.55), encoded by YP_854818.1.
- Glyceraldehyde 3-phosphate + Sedoheptulose 7-phosphate <-> D-Erythrose 4-phosphate + D-Fructose 6-phosphate in the cytosol. Transaldolase (EC 2.2.1.2), encoded by YP_857640.1.
- Sedoheptulose 1,7-bisphosphate <-> Dihydroxyacetone phosphate + D-Erythrose 4-phosphate in the cytosol. Sedoheptulose 1,7-bisphosphate D-glyceraldehyde-3-phosphate-lyase (EC 4.1.2.13), encoded by YP_855324.1.
- D-Erythrose 4-phosphate + D-Xylulose 5-phosphate <-> D-Fructose 6-phosphate + Glyceraldehyde 3-phosphate in the cytosol. Transketolase (EC 2.2.1.1), encoded by YP_857623.1.
- Alpha-D-Ribose 5-phosphate + D-Xylulose 5-phosphate <-> Glyceraldehyde 3-phosphate + Sedoheptulose 7-phosphate in the cytosol. Transketolase (EC 2.2.1.1), encoded by YP_857623.1.
- ATP + Sedoheptulose 7-phosphate -> ADP + H+ + Sedoheptulose 1,7-bisphosphate in the cytosol. Phosphofructokinase (s7p) (EC 2.7.1.11), encoded by YP_856906.1.
- Alpha-D-Ribose 5-phosphate <-> D-Ribulose 5-phosphate in the cytosol. Ribose-5-phosphate isomerase (EC 5.3.1.6), encoded by YP_857236.1 or YP_857238.1.
- D-Ribulose 5-phosphate <-> D-Xylulose 5-phosphate in the cytosol. Ribulose 5-phosphate 3-epimerase (EC 5.1.3.1), encoded by YP_857676.1.